GeneralModel (HelikarLab/COMO): Transport, extracellular (part 12 of 19)
Organism: Homo sapiens
2693 reactions and 293 genes.

1562. Transport of 8-Dehydrocholesterol, Diffusion
   8-Dehydrocholesterol [cytoplasm] <-> 8-Dehydrocholesterol [extracellular]

1563. Transport of 17Alpha-Hydroxypregnenolone Sulfate, Extracellular
   17Alpha-Hydroxypregnenolone Sulfate [cytoplasm] + ATP [cytoplasm] + H2O [cytoplasm] -> 17Alpha-Hydroxypregnenolone Sulfate [extracellular] + ADP [cytoplasm] + H+ [cytoplasm] + Orthophosphate [cytoplasm]
   Genes: ABCB1
   Note: Our studies indicate that several sex-steroid hormones are substrates for P-gp-mediated transport and are also able to induce P-gp expression at both the protein and mRNA level in vitro. Stimulation of P-gp ATPase catalytic activity by steroid hormones was also observed, suggesting physical interactions and identifying a need for further investigations to understand the in vivo effects of endogenous and synthetic steroid hormones on the expression and function of P-gp.

1564. Transport of HomocysteineThiolactone
   Homocysteine Thiolactone [cytoplasm] <-> Homocysteine Thiolactone [extracellular]
   Note: Freely diffuses.

1565. Transport (ATP-Dependent) into Extracellular Space, EC 3.6.3.44
   11-Dehydrothromboxane B2 [cytoplasm] + ATP [cytoplasm] + H2O [cytoplasm] -> 11-Dehydrothromboxane B2 [extracellular] + ADP [cytoplasm] + H+ [cytoplasm] + Orthophosphate [cytoplasm]
   Genes: ABCC4 or ABCC1

1566. Transport of N-Acetyl-L-Asparagine
   N-Acetyl-L-Asparagine [cytoplasm] <-> N-Acetyl-L-Asparagine [extracellular]
   Note: no evidence for such reaction,diffusion is assumed.

1567. Transport of 9-Cis-Retinoate
   9-Cis-Retinoate [cytoplasm] <-> 9-Cis-Retinoate [extracellular]
   Note: No evidence found for such reaction, so diffusion assumed.

1568. Transport (ATP-Dependent) into Extracellular Space, EC 3.6.3.44
   4-Hydroxy-2-Nonenal [cytoplasm] + ATP [cytoplasm] + H2O [cytoplasm] -> 4-Hydroxy-2-Nonenal [extracellular] + ADP [cytoplasm] + H+ [cytoplasm] + Orthophosphate [cytoplasm]
   Genes: ABCC1

1569. Transport for Beta-Hydroxy-Beta-Methylbutyrate
   Beta-Hydroxy-Beta-Methylbutyrate [cytoplasm] <-> Beta-Hydroxy-Beta-Methylbutyrate [extracellular]
   Note: no evidence for such reaction,diffusion is assumed.

1570. Transport (ATP-Dependent) into Extracellular Space
   9,10-Hydroxyoctadec-12(Z)-Enoate [cytoplasm] + ATP [cytoplasm] + H2O [cytoplasm] -> 9,10-Hydroxyoctadec-12(Z)-Enoate [extracellular] + ADP [cytoplasm] + H+ [cytoplasm] + Orthophosphate [cytoplasm]
   Note: Energy required for efflux of long chain fatty acids. We surmised that E. coli already possesses the ability to secrete FFA via native drug efflux pumps or other transport machinery and sought to identify the genes responsible in this study such that they could be overexpressed to allow improved production of FFA.

1571. Transport (ATP-Dependent) into Extracellular Space
   12,13-Hydroxyoctadec-9(Z)-Enoate [cytoplasm] + ATP [cytoplasm] + H2O [cytoplasm] -> 12,13-Hydroxyoctadec-9(Z)-Enoate [extracellular] + ADP [cytoplasm] + H+ [cytoplasm] + Orthophosphate [cytoplasm]
   Note: Energy required for efflux of long chain fatty acids. We surmised that E. coli already possesses the ability to secrete FFA via native drug efflux pumps or other transport machinery and sought to identify the genes responsible in this study such that they could be overexpressed to allow improved production of FFA.

1572. Transport of 6, 7-Dihydroxy-1, 2, 3, 4-Tetrahydroisoquinoline
   6,7-Dihydroxy-1,2,3,4-Tetrahydroisoquinoline [cytoplasm] <-> 6,7-Dihydroxy-1,2,3,4-Tetrahydroisoquinoline [extracellular]
   Note: It is found in urine so it should be transported.

1573. Transport of 5Alpha-Androstane-3Alpha, 17Beta-Diol, Extracellular
   5Alpha-Androstane-3Alpha,17Beta-Diol [cytoplasm] + ATP [cytoplasm] + H2O [cytoplasm] -> 5Alpha-Androstane-3Alpha,17Beta-Diol [extracellular] + ADP [cytoplasm] + H+ [cytoplasm] + Orthophosphate [cytoplasm]
   Genes: ABCB1
   Note: Our studies indicate that several sex-steroid hormones are substrates for P-gp-mediated transport and are also able to induce P-gp expression at both the protein and mRNA level in vitro. Stimulation of P-gp ATPase catalytic activity by steroid hormones was also observed, suggesting physical interactions and identifying a need for further investigations to understand the in vivo effects of endogenous and synthetic steroid hormones on the expression and function of P-gp.

1574. Transport of Allopregnanolone, Extracellular
   Allopregnanolone [cytoplasm] + ATP [cytoplasm] + H2O [cytoplasm] -> Allopregnanolone [extracellular] + ADP [cytoplasm] + H+ [cytoplasm] + Orthophosphate [cytoplasm]
   Genes: ABCB1
   Note: Our studies indicate that several sex-steroid hormones are substrates for P-gp-mediated transport and are also able to induce P-gp expression at both the protein and mRNA level in vitro. Stimulation of P-gp ATPase catalytic activity by steroid hormones was also observed, suggesting physical interactions and identifying a need for further investigations to understand the in vivo effects of endogenous and synthetic steroid hormones on the expression and function of P-gp.

1575. Transport of 6-Trans-Leukotriene B4, Active Transport
   6-Trans-Leukotriene B4 (5S,12R-Dihydroxy-6E,8E,10E,14Z-Eicosatetraenoic Acid) [cytoplasm] + ATP [cytoplasm] + H2O [cytoplasm] -> 6-Trans-Leukotriene B4 (5S,12R-Dihydroxy-6E,8E,10E,14Z-Eicosatetraenoic Acid) [extracellular] + ADP [cytoplasm] + H+ [cytoplasm] + Orthophosphate [cytoplasm]
   Note: The transport of leukotriene C4 (LTC4) in membrane vesicles prepared from KCP-4 cells was facilitated by an ATP-dependent pump that appeared very similar to the GS-X pump. Transport mechanism similar to LTC4 is assumed.

1576. Ce2512Te
   13-Docosenoate [cytoplasm] <-> 13-Docosenoate [extracellular]
   Note: taken from adipocyte model

1577. Transport by Ent1/Ent2 into Extracellular Space
   Quinonoid Dihydrobiopterin [extracellular] <-> Quinonoid Dihydrobiopterin [cytoplasm]
   Genes: SLC29A2 or SLC29A1
   Evidence: PMID 20956085
   Note: The molecular basis of BH(2), and BH(4) across the plasma membrane is ENT2. hENT1 could also transport the pterins but less efficiently.  PMID: 20956085"

1578. Transport of O-Methylhippurate, Extracellular
   O-Methylhippurate [cytoplasm] <-> O-Methylhippurate [extracellular]

1579. Transport of Cis, Cis-11, 14-Eicosadienoyl Coenzyme A, Active Transport
   ATP [cytoplasm] + Cis,Cis-11,14-Eicosadienoic Acid [cytoplasm] + H2O [cytoplasm] -> ADP [cytoplasm] + Cis,Cis-11,14-Eicosadienoic Acid [extracellular] + H+ [cytoplasm] + Orthophosphate [cytoplasm]
   Note: energy required for efflux of long chain fatty acids. We surmised that E. coli already possesses the ability to secrete FFA via native drug efflux pumps or other transport machinery and sought to identify the genes responsible in this study such that they could be overexpressed to allow improved production of FFA.

1580. Transport of Cis, Cis-11, 14-Eicosadienoyl Coenzyme A, Diffusion
   Cis,Cis-11,14-Eicosadienoic Acid [cytoplasm] <-> Cis,Cis-11,14-Eicosadienoic Acid [extracellular]
   Note: no evidence for such reaction,diffusion is assumed.

1581. Transport (ATP-Dependent) into Extracellular Space
   15-Deoxy-Prostaglandin J2 [cytoplasm] + ATP [cytoplasm] + H2O [cytoplasm] -> 15-Deoxy-Prostaglandin J2 [extracellular] + ADP [cytoplasm] + H+ [cytoplasm] + Orthophosphate [cytoplasm]
   Genes: ABCC4 or ABCC1

1582. Transport by Pmat Transporter into Extracellular Space, EC 3.6.3.44
   N-Methylsalsolinol [cytoplasm] + H+ [cytoplasm] <-> N-Methylsalsolinol [extracellular] + H+ [extracellular]
   Genes: SLC29A4
   Note: evidence for uptake in vitro in kidney cells, probably through the PMAT transporter using proton gradient

1583. Facilitated Diffusion Through Uniport Oct2 into Extracellular Space
   N-Methylsalsolinol [cytoplasm] <-> N-Methylsalsolinol [extracellular]
   Genes: SLC22A2
   Note: evidence for uptake in kidney and neuroblastoma cells by the OCT2 transporter (encoded by solute carrier (SLC) 22A2 gene)

1584. Transport of 5-S-Glutathionyl-Dopamine, EC 3.6.3.44
   5-S-Glutathionyl-Dopamine [cytoplasm] + ATP [cytoplasm] + H2O [cytoplasm] -> 5-S-Glutathionyl-Dopamine [extracellular] + ADP [cytoplasm] + H+ [cytoplasm] + Orthophosphate [cytoplasm]
   Genes: RALBP1 or ABCC1
   Note: Comound was found in CSF, so it needs to be secreted. Gsh conjugate is transported out the cells and hydrolyzed by ggt and dipeptidases to the corresponding cys-dopamine. RLIP76 (10928) can  catalyze transport of glutathione conjugates. RLIP76 is a multifunctional protein important for utilizing the energy currency adenosine triphosphate to transport various chemical materials outside

1585. Transport of 5-S-Glutathionyl-L-Dopa, EC 3.6.3.44
   5-S-Glutathionyl-L-Dopa [cytoplasm] + ATP [cytoplasm] + H2O [cytoplasm] -> 5-S-Glutathionyl-L-Dopa [extracellular] + ADP [cytoplasm] + H+ [cytoplasm] + Orthophosphate [cytoplasm]
   Genes: RALBP1 or ABCC1
   Note: Compound was found in CSF, so it needs to be secreted. RLIP76 (10928) and MRP1 (4363) are known by being capable to transport glutathione conjugates.

1586. Transport of 21-Hydroxyallopregnanolone, Extracellular
   21-Hydroxyallopregnanolone [cytoplasm] + ATP [cytoplasm] + H2O [cytoplasm] -> 21-Hydroxyallopregnanolone [extracellular] + ADP [cytoplasm] + H+ [cytoplasm] + Orthophosphate [cytoplasm]
   Genes: ABCB1
   Note: Our studies indicate that several sex-steroid hormones are substrates for P-gp-mediated transport and are also able to induce P-gp expression at both the protein and mRNA level in vitro. Stimulation of P-gp ATPase catalytic activity by steroid hormones was also observed, suggesting physical interactions and identifying a need for further investigations to understand the in vivo effects of endogenous and synthetic steroid hormones on the expression and function of P-gp.

1587. Transport of 6, 7-Dihydroxy-1, 2, 3, 4-Tetrahydroisoquinoline
   1,2-Dehydrosalsolinol [cytoplasm] <-> 1,2-Dehydrosalsolinol [extracellular]
   Note: It is found in urine so it should be transported

1588. Peroxynitrite Diffusion, Cytosol
   Peroxynitrite [cytoplasm] <-> Peroxynitrite [extracellular]
   Note: Small molecule allows diffusion

1589. Transport of Androsterone Sulfate
   Androsterone Sulfate [cytoplasm] <-> Androsterone Sulfate [extracellular]

1590. 5-Methoxytryptophol Transport, Cytosol
   5-Methoxytryptophol [cytoplasm] <-> 5-Methoxytryptophol [extracellular]
   Genes: SLC22A8 or SLC22A6
   Note: Greater uptake with OAT1 compared to OAT3. Also knnown as OAT3 (SLC22A8) and OAT1 (SLC22A6). Secretion of CE620 5also occur.

1591. Transport of 5, 12, 20-Trihete, Active Transport
   5,12,20-Trihete [cytoplasm] + ATP [cytoplasm] + H2O [cytoplasm] -> 5,12,20-Trihete [extracellular] + ADP [cytoplasm] + H+ [cytoplasm] + Orthophosphate [cytoplasm]
   Note: The transport of leukotriene C4 (LTC4) in membrane vesicles prepared from KCP-4 cells was facilitated by an ATP-dependent pump that appeared very similar to the GS-X pump. Transport mechanism similar to LTC4 is assumed.

1592. Transport of 15(R)-HEPE, Extracellular Space, Active Transport, EC 3.1.2.2
   15R-Hydroxy-5Z,8Z,11Z,13E,17Z-Eicosapentaenoic Acid [cytoplasm] + ATP [cytoplasm] + H2O [cytoplasm] -> 15R-Hydroxy-5Z,8Z,11Z,13E,17Z-Eicosapentaenoic Acid [extracellular] + ADP [cytoplasm] + H+ [cytoplasm] + Orthophosphate [cytoplasm]
   Note: Energy required for efflux of long chain fatty acids. We surmised that E. coli already possesses the ability to secrete FFA via native drug efflux pumps or other transport machinery and sought to identify the genes responsible in this study such that they could be overexpressed to allow improved production of FFA.

1593. Transport of Leukotriene B5, Active Transport
   Leukotriene B5 [cytoplasm] + ATP [cytoplasm] + H2O [cytoplasm] -> Leukotriene B5 [extracellular] + ADP [cytoplasm] + H+ [cytoplasm] + Orthophosphate [cytoplasm]
   Note: The transport of leukotriene C4 (LTC4) in membrane vesicles prepared from KCP-4 cells was facilitated by an ATP-dependent pump that appeared very similar to the GS-X pump. Transport mechanism similar to LTC4 is assumed.

1594. Transport (ATP-Dependent) into Extracellular Space
   (+-)-5-Hydroxy-6E,8Z,11Z,14Z,17Z-Eicosapentaenoic Acid [cytoplasm] + ATP [cytoplasm] + H2O [cytoplasm] -> (+-)-5-Hydroxy-6E,8Z,11Z,14Z,17Z-Eicosapentaenoic Acid [extracellular] + ADP [cytoplasm] + H+ [cytoplasm] + Orthophosphate [cytoplasm]
   Genes: ABCC4 or ABCC1

1595. Transport (ATP-Dependent) into Extracellular Space, EC 3.6.3.44
   18R-Hydroxy-5Z,8Z,11Z,14Z,16E-Eicosapentaenoic Acid [cytoplasm] + ATP [cytoplasm] + H2O [cytoplasm] -> 18R-Hydroxy-5Z,8Z,11Z,14Z,16E-Eicosapentaenoic Acid [extracellular] + ADP [cytoplasm] + H+ [cytoplasm] + Orthophosphate [cytoplasm]
   Genes: ABCC4 or ABCC1

1596. Transport (ATP-Dependent) into Extracellular Space, EC 3.6.3.44
   5,15-Dihydroxyeicosatetraenoic Acid [cytoplasm] + ATP [cytoplasm] + H2O [cytoplasm] -> 5,15-Dihydroxyeicosatetraenoic Acid [extracellular] + ADP [cytoplasm] + H+ [cytoplasm] + Orthophosphate [cytoplasm]
   Genes: ABCC4 or ABCC1

1597. CGLYt3_2_
   L-Cysteinylglycine [extracellular] + 2 H+ [extracellular] -> L-Cysteinylglycine [cytoplasm] + 2 H+ [cytoplasm]
   Genes: SLC15A2

1598. CGMP transport (ATP-dependent)
   3,5-Cyclic Guanosine Monophosphate [cytoplasm] + ATP [cytoplasm] + H2O [cytoplasm] -> 3,5-Cyclic Guanosine Monophosphate [extracellular] + ADP [cytoplasm] + H+ [cytoplasm] + Orthophosphate [cytoplasm]
   Genes: ABCC4 or ABCC5 or ABCC11

1599. Transport of Choline Phosphate
   Choline Phosphate [extracellular] <-> Choline Phosphate [cytoplasm]

1600. Transport of Cholesterol Sulfate, Extracellular Space, within Lipoproteins
   Cholesterol Sulfate [cytoplasm] -> Cholesterol Sulfate [extracellular]
   Note: Lipids, retinyl palmitate, squalene and non-cholesterol sterols were measured at baseline and after 3, 4, 6, 9, 12 and 24 h postprandially in plasma, chylomicron, VLDL and VLDL bottom and, in six randomly chosen subjects, also in IDL, LDL and HDL. In the fasting samples, squalene was mainly transported in LDL and HDL, whereas in squalene-supplemented postprandium most of squalene was carried in the triglyceride-rich lipoproteins. Postprandial squalene and retinyl palmitate curves closely resembled each other. After the squalene-enriched dietary fat load, squalene was significantly increased co

1601. Citrate transport via sodium symport
   Citrate [extracellular] + 2 Sodium [extracellular] <-> Citrate [cytoplasm] + 2 Sodium [cytoplasm]
   Genes: SLC13A2

1602. Citrate transport via sodium symport
   Citrate [extracellular] + 4 Sodium [extracellular] <-> Citrate [cytoplasm] + 4 Sodium [cytoplasm]
   Genes: SLC13A5

1603. r1088
   Citrate [extracellular] + H+ [extracellular] <-> Citrate [cytoplasm] + H+ [cytoplasm]

1604. CO2 transporter via diffusion
   CO2 [extracellular] <-> CO2 [cytoplasm]
   Note: tv renamed from CO2TPr to CO2t NCD

1605. Transport of Cocaine
   Cocaine [extracellular] <-> Cocaine [cytoplasm]
   Note: no evidence found for specific transporter

1606. Transport of q10
   Ubiquinone-10 [extracellular] <-> Ubiquinone-10 [cytoplasm]

1607. Core4 (Mucin O-Glycan) Export
   Core 4 [Golgi] -> Core 4 [extracellular]
   Note: Systematic prediction of health-relevant human-microbial co-metabolism through a computational framework

1608. Core5 (Mucin O-Glycan) Export
   Core 5 [Golgi] -> Core 5 [extracellular]
   Note: Systematic prediction of health-relevant human-microbial co-metabolism through a computational framework

1609. HMR 9660
   Core 5 [cytoplasm] <-> Core 5 [extracellular]

1610. Core7 (Mucin O-Glycan) Export
   Core 7 [Golgi] -> Core 7 [extracellular]
   Note: Systematic prediction of health-relevant human-microbial co-metabolism through a computational framework

1611. HMR 9661
   Core 7 [cytoplasm] <-> Core 7 [extracellular]

1612. Core8 (Mucin O-Glycan) Export
   Core 8 [Golgi] -> Core 8 [extracellular]
   Note: Systematic prediction of health-relevant human-microbial co-metabolism through a computational framework

1613. HMR 9662
   Core 8 [cytoplasm] <-> Core 8 [extracellular]

1614. Extracellular Transport of Cortisone
   Cortisone [cytoplasm] <-> Cortisone [extracellular]

1615. CO transporter via diffusion
   Carbon Monoxide [cytoplasm] <-> Carbon Monoxide [extracellular]

1616. Xenobiotic transport
   Coumarin [extracellular] <-> Coumarin [cytoplasm]
   Note: unknown mechanism, related cyp P450 metabolism reactions NJ

1617. Crmp hs transport
   Ceramide 1-Phosphate [cytoplasm] <-> Ceramide 1-Phosphate [extracellular]
   Evidence: PMID 15585321
   Note: unknown mechanism for transport, may be vesicular/caveolar/other ... intracellular transport and extracellular export mechanisms must exist - see for example: PMID: 15585321 NJ

1618. Transport of Creatinine
   Creatinine [extracellular] <-> Creatinine [cytoplasm]

1619. Cortisol transport
   Cortisol [extracellular] <-> Cortisol [cytoplasm]

1620. Corticosterone transport
   Corticosterone [extracellular] <-> Corticosterone [cytoplasm]

1621. Cytosine transport via facilated diffusion
   Cytosine [extracellular] <-> Cytosine [cytoplasm]
   Genes: SLC29A2

1622. Chondroitin sulfate A transport, golgi to extracellular
   Chondroitin Sulfate A (GalNac4S-Glca) Proteoglycan [Golgi] -> Chondroitin Sulfate A (GalNac4S-Glca) Proteoglycan [extracellular]

1623. Chondroitin sulfate B transport, golgi to extracellular
   Chondroitin Sulfate B / Dermatan Sulfate (Idoa2S-GalNac4S) Proteoglycan [Golgi] -> Chondroitin Sulfate B / Dermatan Sulfate (Idoa2S-GalNac4S) Proteoglycan [extracellular]

1624. Chondroitin sulfate C transport, golgi to extracellular
   Chondroitin Sulfate C (GalNac6S-Glca) Proteoglycan [Golgi] -> Chondroitin Sulfate C (GalNac6S-Glca) Proteoglycan [extracellular]

1625. Chondroitin sulfate D transport, golgi to extracellular
   Chondroitin Sulfate D (GlcNac6S-Glca2S) Proteoglycan [Golgi] -> Chondroitin Sulfate D (GlcNac6S-Glca2S) Proteoglycan [extracellular]

1626. Chondroitin sulfate E transport, golgi to extracellular
   Chondroitin Sulfate E (GalNac4,6Dis-Glca) Proteoglycan [Golgi] -> Chondroitin Sulfate E (GalNac4,6Dis-Glca) Proteoglycan [extracellular]

1627. Cyanide transport via diffusion (extracellular to cytosol)
   Hydrogen Cyanide [extracellular] <-> Hydrogen Cyanide [cytoplasm]
   Note: assumed to be readily diffusible  MM

1628. Transport of CysAsnMet, Extracellular
   Cystyl-Asparaginyl-Methionine [extracellular] + H+ [extracellular] <-> Cystyl-Asparaginyl-Methionine [cytoplasm] + H+ [cytoplasm]
   Genes: SLC15A1 or SLC15A2

1629. Transport of CysAspPhe, Extracellular
   Cystyl-Aspartyl-Phenylalanine [extracellular] + H+ [extracellular] <-> Cystyl-Aspartyl-Phenylalanine [cytoplasm] + H+ [cytoplasm]
   Genes: SLC15A1 or SLC15A2

1630. Transport of CysCys, Extracellular
   Cystyl-Cysteine [extracellular] + H+ [extracellular] <-> Cystyl-Cysteine [cytoplasm] + H+ [cytoplasm]
   Genes: SLC15A1 or SLC15A2

1631. Transport of CysGlnMet, Extracellular
   Cystyl-Glutaminyl-Methionine [extracellular] + H+ [extracellular] <-> Cystyl-Glutaminyl-Methionine [cytoplasm] + H+ [cytoplasm]
   Genes: SLC15A1 or SLC15A2

1632. Transport of CysGluHis, Extracellular
   Cystyl-Glutamyl-Histidine [extracellular] + H+ [extracellular] <-> Cystyl-Glutamyl-Histidine [cytoplasm] + H+ [cytoplasm]
   Genes: SLC15A1 or SLC15A2

1633. Transport of CysGluTrp, Extracellular
   Cystyl-Glutamyl-Tryptophan [extracellular] + H+ [extracellular] <-> Cystyl-Glutamyl-Tryptophan [cytoplasm] + H+ [cytoplasm]
   Genes: SLC15A1 or SLC15A2

1634. Transport of CysLeuThr, Extracellular
   Cystyl-Leucyl-Threonine [extracellular] + H+ [extracellular] <-> Cystyl-Leucyl-Threonine [cytoplasm] + H+ [cytoplasm]
   Genes: SLC15A1 or SLC15A2

1635. Transport of CysSerMet, Extracellular
   Cystyl-Seryl-Methionine [extracellular] + H+ [extracellular] <-> Cystyl-Seryl-Methionine [cytoplasm] + H+ [cytoplasm]
   Genes: SLC15A1 or SLC15A2

1636. Transport of Cystine
   L-Cystathionine [extracellular] <-> L-Cystathionine [cytoplasm]

1637. Transport of CystyrAsn, Extracellular
   Cystyl-Tyrosyl-Asparagine [extracellular] + H+ [extracellular] <-> Cystyl-Tyrosyl-Asparagine [cytoplasm] + H+ [cytoplasm]
   Genes: SLC15A1 or SLC15A2

1638. Cytidine facilated transport in cytosol
   Cytidine [extracellular] <-> Cytidine [cytoplasm]
   Genes: SLC29A2 or SLC29A1

1639. CYTDt2r
   Cytidine [extracellular] + H+ [extracellular] <-> Cytidine [cytoplasm] + H+ [cytoplasm]
   Genes: SLC28A3

1640. Cytidine transport in via sodium symport
   Cytidine [extracellular] + Sodium [extracellular] -> Cytidine [cytoplasm] + Sodium [cytoplasm]
   Genes: SLC28A1 or SLC28A3

1641. CYTDt5le
   Cytidine [extracellular] + 2 Sodium [extracellular] -> Cytidine [cytoplasm] + 2 Sodium [cytoplasm]
   Genes: SLC28A3

1642. D-3-amino-isobutyrate transport
   D-3-Amino-Isobutanoate [cytoplasm] -> D-3-Amino-Isobutanoate [extracellular]

1643. D lactate transport via proton symport
   H+ [extracellular] + (R)-Lactate [extracellular] <-> H+ [cytoplasm] + (R)-Lactate [cytoplasm]
   Genes: SLC16A7 or SLC16A8 or SLC16A1 or SLC16A3

1644. Deoxyadenosine transport via diffusion
   2-Deoxyadenosine [extracellular] <-> 2-Deoxyadenosine [cytoplasm]
   Genes: SLC29A2

1645. Diacylglycerol Transport
   Diglyceride [extracellular] <-> Diglyceride [cytoplasm]

1646. Glucuronidated bile acid excretion (DCA-24g)
   ATP [cytoplasm] + Deoxycholic acid-24glucuronide, CDA-24G [cytoplasm] + H2O [cytoplasm] -> ADP [cytoplasm] + Deoxycholic acid-24glucuronide, CDA-24G [extracellular] + H+ [cytoplasm] + Orthophosphate [cytoplasm]
   Genes: (ABCC3) or ABCB11 or ABCC2 or (ABCG2)
   Note: Glucuronidated bile acids in the liver are readily excreted into urine and/or bile. Glucuronidated BAs in the ileocyte and colonocyte are exported across apical membrane by MRP2 or ABCG2 or across the basolateral membrane by MRP3. AH

1647. Glucuronidated Compound Transport (DCA-24g)
   Deoxycholic acid-24glucuronide, CDA-24G [cytoplasm] <-> Deoxycholic acid-24glucuronide, CDA-24G [endoplasmic_reticulum]
   Note: Based on BILDGLCURtr on VMH, which transports similar compound. AH

1648. Glucuronidated bile acid excretion (DCA-3G)
   ATP [cytoplasm] + Deoxycholic acid-3glucuronide, CDA-3G [cytoplasm] + H2O [cytoplasm] -> ADP [cytoplasm] + Deoxycholic acid-3glucuronide, CDA-3G [extracellular] + H+ [cytoplasm] + Orthophosphate [cytoplasm]
   Genes: (ABCC3) or ABCB11 or ABCC2 or (ABCG2)
   Note: Glucuronidated bile acids in the liver are readily excreted into urine and/or bile. Glucuronidated BAs in the ileocyte and colonocyte are exported across apical membrane by MRP2 or ABCG2 or across the basolateral membrane by MRP3. AH

1649. Glucuronidated Compound Transport (DCA-3G)
   Deoxycholic acid-3glucuronide, CDA-3G [cytoplasm] <-> Deoxycholic acid-3glucuronide, CDA-3G [endoplasmic_reticulum]
   Note: Based on BILDGLCURtr on VMH, which transports similar compound. AH

1650. Transport of dCMP
   Deoxycytidylic Acid [extracellular] <-> Deoxycytidylic Acid [cytoplasm]

1651. Deoxycytidine transport via diffusion
   Deoxycytidine [extracellular] <-> Deoxycytidine [cytoplasm]
   Genes: SLC29A2

1652. DDCAFATP
   ATP [cytoplasm] + Dodecanoic Acid [cytoplasm] + H2O [cytoplasm] -> ADP [cytoplasm] + Dodecanoic Acid [extracellular] + H+ [cytoplasm] + Orthophosphate [cytoplasm]
   Note: energy required for efflux of long chain fatty acids. We surmised that E. coli already possesses the ability to secrete FFA via native drug efflux pumps or other transport machinery and sought to identify the genes responsible in this study such that they could be overexpressed to allow improved production of FFA.

1653. DDCAte
   Dodecanoic Acid [cytoplasm] <-> Dodecanoic Acid [extracellular]
   Genes: SLC27A2

1654. DEBRISOQUINEt
   Debrisoquine [extracellular] <-> Debrisoquine [cytoplasm]
   Genes: SLC22A2
   Note: electrogenic, Na indepdendent & rev NJ

1655. Deoyguanosine transport via diffusion
   Deoxyguanosine [extracellular] <-> Deoxyguanosine [cytoplasm]
   Genes: SLC29A2

1656. Dehydroascorbate transport (uniport)
   Dehydroascorbide [extracellular] <-> Dehydroascorbide [cytoplasm]
   Genes: SLC2A3 or SLC2A1 or SLC2A4

1657. Transport of Dihydroxyacetone Phosphate
   Dihydroxyacetone Phosphate [extracellular] <-> Dihydroxyacetone Phosphate [cytoplasm]

1658. Transport of 6,7-Dihydrobiopterin
   6,7-Dihydrobiopterin [cytoplasm] <-> 6,7-Dihydrobiopterin [extracellular]
   Note: curation of Harvey. Addition of new rxns to Recon for enabling accurate whole-body physiology. Genes/proteins for the metabolic reactions occurance in the respective organ come from Human proteome data by Kim et al. Corresponding metabolites needed to be mentioned with transport reactions.

1659. Transport of 3Alpha, 7Alpha-Dihydroxy-5Beta-Cholestanate, Active Transport
   ATP [cytoplasm] + 3Alpha,7Alpha-Dihydroxy-5Beta-Cholestanate [cytoplasm] + H2O [cytoplasm] -> ADP [cytoplasm] + 3Alpha,7Alpha-Dihydroxy-5Beta-Cholestanate [extracellular] + H+ [cytoplasm] + Orthophosphate [cytoplasm]
   Genes: ABCB11 or ABCC3 or ABCC11

1660. Transport of 3Alpha, 7Alpha-Dihydroxy-5Beta-Cholestanate, Sodium Symport
   3Alpha,7Alpha-Dihydroxy-5Beta-Cholestanate [cytoplasm] + Sodium [cytoplasm] <-> 3Alpha,7Alpha-Dihydroxy-5Beta-Cholestanate [extracellular] + Sodium [extracellular]
   Genes: SLC10A1

1661. Transport of 3Beta-Hydroxyandrost-5-En-17-One
   ATP [cytoplasm] + 3Beta-Hydroxyandrost-5-En-17-One [cytoplasm] + H2O [cytoplasm] -> ADP [cytoplasm] + 3Beta-Hydroxyandrost-5-En-17-One [extracellular] + H+ [cytoplasm] + Orthophosphate [cytoplasm]
   Note: transport mechanism similar to dheas is assumed. These results suggest that although BCRP is expressed at the BBB it plays a minor role in active efflux transport of DHEAS and mitoxantrone out of brain and that one or more GF120918-sensitive efflux transporters distinct from BCRP or P-gp contributes to the brain efflux of DHEAS and mitoxantrone.

1662. Extracellular Transport of Digalactosylceramidesulfate, Active Transport, EC 3.6.3.44
   ATP [cytoplasm] + Digalactosylceramidesulfate [cytoplasm] + H2O [cytoplasm] -> ADP [cytoplasm] + Digalactosylceramidesulfate [extracellular] + H+ [cytoplasm] + Orthophosphate [cytoplasm]
   Genes: ABCB1 or ABCC1
   Note: When situated in a membrane, sphingolipids first of all can diffuse as monomers in four directions. If we do not take into account the motions of the entire molecule that do not result in transport, like the rotation around their longitudinal axis and the wobble (279), sphingolipids can diffuse laterally in the two-dimensional plane of the membrane

1663. DIGALSGALSIDESECt
   Digalactosylceramidesulfate [cytoplasm] -> Digalactosylceramidesulfate [extracellular]
   Note: When situated in a membrane, sphingolipids first of all can diffuse as monomers in four directions. If we do not take into account the motions of the entire molecule that do not result in transport, like the rotation around their longitudinal axis and the wobble (279), sphingolipids can diffuse laterally in the two-dimensional plane of the membrane

1664. Deoxyinosine transport via diffusion
   Deoxyinosine [extracellular] <-> Deoxyinosine [cytoplasm]
   Genes: SLC29A2

1665. Xenobiotic transport
   Demethylated Antipyrine [extracellular] <-> Demethylated Antipyrine [cytoplasm]
   Note: unknown mechanism, related cyp P450 metabolism reactions NJ

1666. Transport of Dimethylglycine
   N,N-Dimethylglycine [extracellular] <-> N,N-Dimethylglycine [cytoplasm]

1667. 2,6 dimethylheptanoyl carnitine transport
   2,6 Dimethylheptanoyl Carnitine [cytoplasm] <-> 2,6 Dimethylheptanoyl Carnitine [extracellular]
   Evidence: PMID 9299016
   Note: unknown mechanism for transport -see PMID 9299016, identifies 2,6-dimethylheptanoyl carnitine in the urine! NJ

1668. Transport of Dodecanedioic Acid by FATP
   ATP [cytoplasm] + Dodecanedioic Acid [cytoplasm] + H2O [cytoplasm] -> ADP [cytoplasm] + Dodecanedioic Acid [extracellular] + H+ [cytoplasm] + Orthophosphate [cytoplasm]
   Note: ABC transport for long chain fatty acids

1669. Transport of Dodecanedioic Acid by Diffusion
   Dodecanedioic Acid [cytoplasm] <-> Dodecanedioic Acid [extracellular]

1670. Dopamine 3-O-Glucuronide Transport, EC 3.6.3.44
   ATP [cytoplasm] + Dopamine-3-O-Glucuronide [cytoplasm] + H2O [cytoplasm] -> ADP [cytoplasm] + Dopamine-3-O-Glucuronide [extracellular] + H+ [cytoplasm] + Orthophosphate [cytoplasm]
   Genes: ABCC1
   Note: Dopamine glucuronides were found in the CSF. MRP1 can transport glucuronide conjugates

1671. Dopamine 4-O-Glucuronide Transport, EC 3.6.3.44
   ATP [cytoplasm] + Dopamine-4-O-Glucuronide [cytoplasm] + H2O [cytoplasm] -> ADP [cytoplasm] + Dopamine-4-O-Glucuronide [extracellular] + H+ [cytoplasm] + Orthophosphate [cytoplasm]
   Genes: ABCC1
   Note: dopamine glucuronides were found in the CSF

1672. Dopamine 4-0-Sulfate Transport (Diffusion)
   Dopamine 4-O-Sulphate [cytoplasm] -> Dopamine 4-O-Sulphate [extracellular]
   Note: Dopamine sulphate conjugates were found in the human brain microdyalisis and CSF.

1673. Dopamine 3-0-sulfate transport (diffusion)
   Dopamine 3-O-Sulfate [cytoplasm] -> Dopamine 3-O-Sulfate [extracellular]
   Note: SAB excretion of dopamine sulfate

1674. Deoxyribose transport via diffusion
   2-Deoxy-D-Ribose [extracellular] <-> 2-Deoxy-D-Ribose [cytoplasm]

1675. Transport of Desmosterol, Extracellular Space, within Lipoproteins
   Desmosterol [cytoplasm] -> Desmosterol [extracellular]
   Note: Lipids, retinyl palmitate, squalene and non-cholesterol sterols were measured at baseline and after 3, 4, 6, 9, 12 and 24 h postprandially in plasma, chylomicron, VLDL and VLDL bottom and, in six randomly chosen subjects, also in IDL, LDL and HDL. In the fasting samples, squalene was mainly transported in LDL and HDL, whereas in squalene-supplemented postprandium most of squalene was carried in the triglyceride-rich lipoproteins. Postprandial squalene and retinyl palmitate curves closely resembled each other. After the squalene-enriched dietary fat load, squalene was significantly increased co

1676. Dst Antigen (Mucin O-Glycan) Export
   Disialyl-T Antigen [Golgi] -> Disialyl-T Antigen [extracellular]
   Note: Systematic prediction of health-relevant human-microbial co-metabolism through a computational framework

1677. HMR 7173
   Disialyl-T Antigen [cytoplasm] <-> Disialyl-T Antigen [extracellular]

1678. Deoxyuridine transport via diffusion
   Deoxyuridine [extracellular] <-> Deoxyuridine [cytoplasm]
   Genes: SLC29A2

1679. Transport of Phosphorylase-Limit Dextrin
   Phosphorylase-Limit Dextrin (Glycogenin-1,6{4[1,4-Glc], 4[1,4-Glc]}) [cytoplasm] <-> Phosphorylase-Limit Dextrin (Glycogenin-1,6{4[1,4-Glc], 4[1,4-Glc]}) [extracellular]
   Note: found in diet (FDB012148).

1680. Xenobiotic transport
   Aflatoxin B1 Exo-8,9-Epoxide [extracellular] <-> Aflatoxin B1 Exo-8,9-Epoxide [cytoplasm]
   Note: unknown mechanism, related cyp P450 metabolism reactions NJ

1681. Transport of 16Alpha-Hydroxydehydroepiandrosterone, Extracellular
   ATP [cytoplasm] + 16Alpha-Hydroxydehydroepiandrosterone [cytoplasm] + H2O [cytoplasm] -> ADP [cytoplasm] + 16Alpha-Hydroxydehydroepiandrosterone [extracellular] + H+ [cytoplasm] + Orthophosphate [cytoplasm]
   Genes: ABCB1
   Note: Our studies indicate that several sex-steroid hormones are substrates for P-gp-mediated transport and are also able to induce P-gp expression at both the protein and mRNA level in vitro. Stimulation of P-gp ATPase catalytic activity by steroid hormones was also observed, suggesting physical interactions and identifying a need for further investigations to understand the in vivo effects of endogenous and synthetic steroid hormones on the expression and function of P-gp.

1682. Xenobiotic transport
   Hydroxylated Ebastine [extracellular] <-> Hydroxylated Ebastine [cytoplasm]
   Note: unknown mechanism, related cyp P450 metabolism reactions NJ

1683. Xenobiotic transport
   Ebastine [extracellular] <-> Ebastine [cytoplasm]
   Note: unknown mechanism, related cyp P450 metabolism reactions NJ

1684. Transport of Succinic Semialdehyde, Extracellular Space
   Ecgoninium Methyl Ester [cytoplasm] <-> Ecgoninium Methyl Ester [extracellular]
   Note: No evidence found for such reaction, so diffusion assumed.

1685. Transport of Trans, Cis, Cis-2, 11, 14-Eicosatrienoic Acid
   ATP [cytoplasm] + Trans,Cis,Cis-2,11,14-Eicosatrienoic Acid [cytoplasm] + H2O [cytoplasm] -> ADP [cytoplasm] + Trans,Cis,Cis-2,11,14-Eicosatrienoic Acid [extracellular] + H+ [cytoplasm] + Orthophosphate [cytoplasm]
   Note: ABC transport for very long chain fatty acids

1686. Transport of Elaidic Carnitine by Diffusion
   Elaidic carnitine [cytoplasm] <-> Elaidic carnitine [extracellular]

1687. Transport of Elaidic Carnitine, Sodium Symport
   Elaidic carnitine [cytoplasm] + Sodium [cytoplasm] <-> Elaidic carnitine [extracellular] + Sodium [extracellular]
   Note: sodium symport of acylcarnitine

1688. Transport of Estradiol
   Estradiol [extracellular] <-> Estradiol [cytoplasm]

1689. Transport of Estriol
   ATP [cytoplasm] + Estriol [cytoplasm] + H2O [cytoplasm] -> ADP [cytoplasm] + Estriol [extracellular] + H+ [cytoplasm] + Orthophosphate [cytoplasm]
   Note: bile constituent

1690. HMR 9176
   Estriol [cytoplasm] <-> Estriol [extracellular]

1691. Glucuronidated compound transport, EC 2.7.7.14
   ATP [cytoplasm] + 16-Glucuronide-Estriol [cytoplasm] + H2O [cytoplasm] -> ADP [cytoplasm] + 16-Glucuronide-Estriol [extracellular] + H+ [cytoplasm] + Orthophosphate [cytoplasm]
   Genes: ABCC1
   Note: for MDR transport mechanism NJ

1692. ABC transporter
   ATP [cytoplasm] + Estrone 3-Glucosiduronic Acid [cytoplasm] + H2O [cytoplasm] -> ADP [cytoplasm] + Estrone 3-Glucosiduronic Acid [extracellular] + H+ [cytoplasm] + Orthophosphate [cytoplasm]
   Genes: ABCC3
   Note: for bile acid secretion into bile NJ

1693. Transport of Estrone, Extracellular
   ATP [cytoplasm] + Estrone [cytoplasm] + H2O [cytoplasm] -> ADP [cytoplasm] + Estrone [extracellular] + H+ [cytoplasm] + Orthophosphate [cytoplasm]
   Note: Our studies indicate that several sex-steroid hormones are substrates for P-gp-mediated transport and are also able to induce P-gp expression at both the protein and mRNA level in vitro. Stimulation of P-gp ATPase catalytic activity by steroid hormones was also observed, suggesting physical interactions and identifying a need for further investigations to understand the in vivo effects of endogenous and synthetic steroid hormones on the expression and function of P-gp. Transport mechsniam similar to estrone-sulphate is assumed.

1694. Transport of Ethanolamine Phosphate
   Ethanolamine Phosphate [extracellular] <-> Ethanolamine Phosphate [cytoplasm]

1695. Ethanolamine transport via diffusion  extracellular
   Ethanolamine [extracellular] <-> Ethanolamine [cytoplasm]
   Note: taken from RBC model

1696. Transport of Ethylmalonic Acid
   Ethylmalonic Acid [cytoplasm] -> Ethylmalonic Acid [extracellular]
   Note: no evidence found for such reaction, but detected in urine (HMDB00622)

1697. Ethanol reversible transport
   Ethanol [extracellular] <-> Ethanol [cytoplasm]

1698. Transport of F1Alpha, Lysosomal
   F1Alpha [extracellular] <-> F1Alpha [lysosome]

1699. Transport of F1Alpha, Golgi Apparatus
   F1Alpha [extracellular] <-> F1Alpha [Golgi]

1700. Transport to Extracellular Space
   D-Fructose 1,6-Bisphosphate [cytoplasm] <-> D-Fructose 1,6-Bisphosphate [extracellular]
   Note: evidence of uptake by in cardiomyocytes, epithelial cell, endothelial cell

1701. Uptake of food iron by DMT1 transporter
   Iron (Fe2+) [extracellular] + H+ [extracellular] -> Iron (Fe2+) [cytoplasm] + H+ [cytoplasm]
   Genes: SLC11A2

1702. Iron  II  transport
   Iron (Fe2+) [extracellular] -> Iron (Fe2+) [cytoplasm]

1703. FE3MTP1
   Iron (Fe3+) [cytoplasm] -> Iron (Fe3+) [extracellular]
   Genes: SLC40A1

1704. FMNALKPle
   Flavin Mononucleotide + H2O -> Orthophosphate + Riboflavin  (extracellular)
   Genes: ACP1 or ALPI

1705. Postulated transport reaction
   Riboflavin [extracellular] <-> Riboflavin [cytoplasm]

1706. RIBFLVte
   ATP [cytoplasm] + H2O [cytoplasm] + Riboflavin [cytoplasm] -> ADP [cytoplasm] + H+ [cytoplasm] + Orthophosphate [cytoplasm] + Riboflavin [extracellular]
   Genes: SLC52A2 or SLC52A1
   Note: both entry and exit of riboflavin from the enterocytes in energy dependant and Na+ independant. Carrier protein mediated.

1707. Riboflavin transport (ATP dependent)
   ATP [cytoplasm] + H2O [cytoplasm] + Riboflavin [extracellular] -> ADP [cytoplasm] + H+ [cytoplasm] + Orthophosphate [cytoplasm] + Riboflavin [cytoplasm]
   Genes: SLC52A3
   Note: _01-25-05 IT based on SAid et al., 1994, Am. Physiol. Soc., G15-G21.